Path2Models BMID000000140480: Tyrosine metabolism
Organism: Streptococcus suis ST3
3 reactions and 4 genes.
The model assigns no subsystems; reactions are grouped by the KEGG pathway of their KEGG reaction, so a group may be only a fragment of its pathway. Arrows are two-way because the pipeline did not curate directions.

1. L-tyrosine:2-oxoglutarate aminotransferase, EC 2.6.1.1, 2.6.1.5, 2.6.1.57, 2.6.1.9
   2-oxoglutarate + L-tyrosine zwitterion <-> 3-(4-hydroxyphenyl)pyruvate + L-glutamate  (intracellular)

2. 3,4-dihydroxyphenylethyleneglycol:NAD+ oxidoreductase, EC 1.1.1.1
   3,4-dihydroxyphenylethyleneglycol + NAD(+) <-> H(+) + NADH(2-) + 3,4-dihydroxymandelaldehyde  (intracellular)
   Genes: SSUST3_0283 or SSUST3_0284 or MetaCyc_GHXD_307_MONOMER or MetaCyc_GHXD_308_MONOMER

3. 4-Hydroxyphenylethanol:NAD+ oxidoreductase, EC 1.1.1.1, 1.1.1.90
   H(+) + NADH(2-) + (4-hydroxyphenyl)acetaldehyde <-> 2-(4-hydroxyphenyl)ethanol + NAD(+)  (intracellular)
   Genes: MetaCyc_GHXD_307_MONOMER or MetaCyc_GHXD_308_MONOMER